AGORA2 Eubacterium siraeum DSM 15702: Histidine metabolism
Organism: Eubacterium siraeum DSM 15702
11 reactions and 10 genes.

1. ATP phosphoribosyltransferase (ATPPRT), EC 2.4.2.17
   ATP + 5-Phospho-alpha-D-ribose 1-diphosphate -> Diphosphate + 1-(5-Phosphoribosyl)-ATP  (cytosol)
   Genes: 428128.7.1250_2.peg

2. phosphoribosyl-ATP pyrophosphatase (PRATPP), EC 3.6.1.31
   H2O + 1-(5-Phosphoribosyl)-ATP -> H+ + Diphosphate + 1-(5-Phosphoribosyl)-AMP  (cytosol)
   Genes: 428128.7.1239_4.peg

3. phosphoribosyl-AMP cyclohydrolase (PRAMPC), EC 3.5.4.19
   H2O + 1-(5-Phosphoribosyl)-AMP -> 1-(5-Phosphoribosyl)-5-[(5-phosphoribosylamino)methylideneamino]imidazole-4-carboxamide  (cytosol)
   Genes: 428128.7.1240_5.peg

4. 1-(5-phosphoribosyl)-5-[(5-phosphoribosylamino)methylideneamino)imidazole-4-carboxamide isomerase (PRMICI), EC 5.3.1.16
   1-(5-Phosphoribosyl)-5-[(5-phosphoribosylamino)methylideneamino]imidazole-4-carboxamide <-> 5-[(5-phospho-1-deoxyribulos-1-ylamino)methylideneamino]-1-(5-phosphoribosyl)imidazole-4-carboxamide  (cytosol)
   Genes: 428128.7.1243_6.peg

5. Imidazole-glycerol-3-phosphate synthase (IG3PS), EC 2.4.2.-
   L-glutamine + 5-[(5-phospho-1-deoxyribulos-1-ylamino)methylideneamino]-1-(5-phosphoribosyl)imidazole-4-carboxamide -> 5-Amino-1-(5-Phospho-D-ribosyl)imidazole-4-carboxamide + D-erythro-1-(Imidazol-4-yl)glycerol 3-phosphate + L-glutamate + H+  (cytosol)
   Genes: 428128.7.1245_7.peg

6. imidazoleglycerol-phosphate dehydratase (IGPDH), EC 4.2.1.19
   D-erythro-1-(Imidazol-4-yl)glycerol 3-phosphate -> H2O + 3-(Imidazol-4-yl)-2-oxopropyl phosphate  (cytosol)
   Genes: 428128.7.1246_8.peg

7. Histidinol-phosphate aminotransferase (EC 2.6.1.9) (HSTPTr)
   2-Oxoglutarate + L-Histidinol phosphate <-> L-glutamate + 3-(Imidazol-4-yl)-2-oxopropyl phosphate  (cytosol)
   Genes: 428128.7.1247_9.peg

8. histidinol-phosphatase (HISTP), EC 3.1.3.15
   H2O + L-Histidinol phosphate -> L-Histidinol + phosphate  (cytosol)
   Genes: 428128.7.357_11.peg

9. histidinol dehydrogenase (HISTD), EC 1.1.1.23
   H2O + L-Histidinol + 2 NAD+ -> 3 H+ + L-histidine + 2 NADH  (cytosol)
   Genes: 428128.7.1248_15.peg

10. L-histidinol:NAD+ oxidoreductase (HISTDOX)
   L-Histidinol + NAD+ <-> H+ + L-Histidinal + NADH  (cytosol)
   Genes: 428128.7.peg.1248

11. L-histidinal:NAD+ oxidoreductase (HISTLOX)
   H2O + L-Histidinal + NAD+ -> 2 H+ + L-histidine + NADH  (cytosol)
   Genes: 428128.7.peg.1248

Genes: 428128.7.1250_2.peg, 428128.7.1248_15.peg, 428128.7.peg.1248, 428128.7.357_11.peg, 428128.7.1247_9.peg, 428128.7.1245_7.peg, 428128.7.1246_8.peg, 428128.7.1240_5.peg, 428128.7.1239_4.peg, 428128.7.1243_6.peg